Sulfur metabolism in an organism or community that the file does not name
Subsystem of iNX1344_original (zoey-rw/soil_microbe_GEMs), a genome-scale metabolic model of an organism or community that the file does not name. It holds 14 reactions and 15 genes.

- M00334 + M00054 → M00079 + M00093 + M00335 + M00055 in the cytosol. Rnxatu1116, encoded by Atu0818. Closed in the default model.
- M00001 + M00055 → M00020 + M00009 in the cytosol. Rnxatu1122, encoded by Atu2428. Closed in the default model.
- M00079 + 2 M00072 → M00153 + M01921 in the cytosol. Rnxatu1117, encoded by Atu2362.
- 3 M00079 + 3 M00005 + M00093 → 3 M00001 + 3 M00006 + M00279 in the cytosol. Rnxatu1118, encoded by Atu0146 and Atu1456. Closed in the default model.
- M00279 + M00855 → M00079 + M00034 + M00096 in the cytosol. APS, encoded by Atu0312 or Atu1217. Closed in the default model.
- M00079 + M00008 + M00054 → M00002 + M00221 in the cytosol. Rnxatu1120, encoded by Atu0816.
- M00013 + M00221 → M00079 + M00002 + M00058 in the cytosol. SADT, encoded by Atu0816 and Atu0817.
- M00079 + M00064 + M00093 → M00001 + M00096 in the cytosol. SSHy_Rhizobium, encoded by Atu1217. Closed in the default model.
- M00334 + M00221 → M00079 + M00020 + M00093 + M00335 in the cytosol. Rnxatu1126, encoded by Atu0818. Closed in the default model.
- M00334 + M01840 → M00001 + M00072 + M00335 in the cytosol. Rnxatu1121, encoded by Atu0125.
- M00259 + M00090 → M00010 + M00956 in the cytosol. Rnxatu1123, encoded by Atu2718. Closed in the default model.
- M00024 + M00064 → M00010 + M00855 in the cytosol. Rnxatu1124, encoded by Atu1565 or Atu1571. Closed in the default model.
- M00314 + M00334 + M00855 → M00079 + M00034 + M00096 + M00093 + M00335 in the cytosol. Rnxatu1119, encoded by Atu0312. Closed in the default model.
- M00007 + M00242 + M01435 → M00079 + M00001 + M03174 + M00060 + M00093 in the cytosol. Rnxatu1127, encoded by Atu3430 or Atu3426. Closed in the default model.

Genes: Atu0312, Atu1217, Atu0816, Atu0817, Atu0818, Atu2362, Atu0146, Atu1456, Atu0125, Atu2428, Atu2718, Atu1565, Atu1571, Atu3430, Atu3426